# Cardiolipin Biosynthesis CL(14:0/14:0/18:1(9Z)/24:0) (SMP0007384, PW008242)

Organism: Saccharomyces cerevisiae
Category: Metabolite Pathway / Metabolic

## Description
The biosynthesis of cardiolipin (CL) begins in the endoplasmic reticulum. Glycerone phosphate interacts with an NADPH resulting in the release of NADP and glycerol 3-phosphate. Glycerol 3-phosphate reacts with glycerol-3-phosphate O-acyltransferase resulting in the release of 1-acyl-sn-glycerol 3-phosphate (lysophosphatidic acid or LysoPA). The resulting compound reacts with an acyl-CoA via lysophosphatidate acyltransferase, resulting in the release of a phosphatidic acid (PA or 1,2-diacyl-sn-glycerol 3-phosphate). Phosphatidic acid is transported to the mitochondrial outer membrane. Once in, it gets transported into the mitochondrial inner membrane. The phosphatidic acid reacts with cytidine triphosphate through a phosphatidate cytidyltransferase resulting in the release of a CDP-diacylglycerol (CDP-DG). The resulting compound reacts with a glycerol 3-phosphate through a CDP-diacylglycerol-glycerol-3-phosphate 3-phosphatidyltransferase resulting in the release of cytidine monophosphate and phosphatidylglycerophosphate (PGP). PGP reacts with phosphatidylglycerophosphatase GEP4 resulting in the release of phosphatidylglycerol (PG). PG reacts with a CDP-DG through a cardiolipin synthase resulting in the release of CL and cytidine monophosphate. Cardiolipin remodelling begins with the removal of an acyl chain to form 1-monolysocardiolipin (1-MLCL) via the lipase Cld1p. This is followed by the enzyme Taz1p transferring an acyl chain from a phospholipid (e.g. phosphatidylcholine) to reform cardiolipin.

## Reactions
1. Hydrogen Ion + Glycerone phosphate + NADPH => NADP + Glycerol 3-phosphate
2. (2E)-Hexadecenoyl-CoA + Glycerol 3-phosphate => Coenzyme A + 1-palmitoylglycerol 3-phosphate; catalysed by Glycerol-3-phosphate O-acyltransferase (GPT2, SCT1)
3. Palmityl-CoA + 1-palmitoylglycerol 3-phosphate => Coenzyme A + PA(14:0/14:0); catalysed by oleoyl-CoA: lysophosphatidate acyltransferase (LOA1, ALE1, TGL4, SLC1, TGL5)
4. Transport: PA(14:0/14:0) [Mitochondrial Outer Membrane] => PA(14:0/14:0) [Inner Membrane]; transporter: Ups1/Mdm35p heterodimer (UPS1, MDM35)
5. Transport: PA(14:0/14:0) [Endoplasmic Reticulum] => PA(14:0/14:0) [Mitochondrial Outer Membrane]; transporter: ERMES COMPLEX (MMM1, MDM12, MDM10, MDM34)
6. PA(14:0/14:0) + Cytidine triphosphate + Hydrogen Ion => CDP-DG(14:0/14:0) + Pyrophosphate; catalysed by Phosphatidate cytidylyltransferase (CDS1, TAM41); EC 2.7.7.41
7. CDP-DG(14:0/14:0) + Glycerol 3-phosphate => Cytidine monophosphate + Hydrogen Ion + PGP(14:0/14:0); catalysed by CDP-diacylglycerol--glycerol-3-phosphate 3-phosphatidyltransferase (PGS1); EC 2.7.8.5
8. Water + PGP(14:0/14:0) => PG(14:0/14:0) + Phosphate; catalysed by Phosphatidylglycerophosphatase GEP4, mitochondrial (GEP4); EC 3.1.3.27
9. PG(14:0/14:0) + CDP-DG(18:1(9Z)/24:0) => Cytidine monophosphate + CL(14:0/14:0/18:1(9Z)/24:0) + Hydrogen Ion; catalysed by Cardiolipin synthase (CMP-forming) (CRD1); EC 2.7.8.41
10. CL(14:0/14:0/18:1(9Z)/24:0) => CL(14:0/14:0/18:1(9Z)/24:0) (the change is not specified)
11. CL(14:0/14:0/18:1(9Z)/24:0) => 1-MLCL(0:0/14:0/14:0/18:1(9Z)); catalysed by lipase Cldp1 (CENPK1137D_3078)
12. 1-MLCL(0:0/14:0/14:0/18:1(9Z)) => 2-MLCL(14:0/14:0/18:1(9Z)/0:0)
13. 2-MLCL(14:0/14:0/18:1(9Z)/0:0) => 2-MLCL(14:0/14:0/18:1(9Z)/0:0) (the change is not specified)
14. 2-MLCL(14:0/14:0/18:1(9Z)/0:0) => CL(14:0/14:0/18:1(9Z)/24:0); catalysed by transacylase Taz1p (CENPK1137D_1833)

## Proteins
Glycerol-3-phosphate O-acyltransferase 2 (GPT2, P36148); Glycerol-3-phosphate O-acyltransferase 1 (SCT1, P32784); acyl-CoA:lyso-phospholipid acyltransferase (ALE1, Q08548); Probable 1-acyl-sn-glycerol-3-phosphate acyltransferase (SLC1, P33333); Lipase 4 (TGL4, P36165); Lysophosphatidic acid:oleoyl-CoA acyltransferase 1 (LOA1, Q06508); Lipase 5 (TGL5, Q12043); CDP-diacylglycerol--glycerol-3-phosphate 3-phosphatidyltransferase (PGS1, P25578); Phosphatidate cytidylyltransferase, mitochondrial (TAM41, P53230); Phosphatidylglycerophosphatase GEP4, mitochondrial (GEP4, P38812); Protein UPS1, mitochondrial (UPS1, Q05776); Mitochondrial distribution and morphology protein 34 (MDM34, P53083); Phosphatidate cytidylyltransferase (CDS1, P38221); Mitochondrial distribution and morphology protein 35 (MDM35, O60200); Maintenance of mitochondrial morphology protein 1 (MMM1, P41800); Mitochondrial distribution and morphology protein 10 (MDM10, P18409); Mitochondrial distribution and morphology protein 12 (MDM12, Q92328); Cardiolipin synthase (CMP-forming) (CRD1, Q07560); lipase Cldp1 (CENPK1137D_3078, N1P9W4); transacylase Taz1p (CENPK1137D_1833, N1NWI7)

## Metabolites
(2E)-Hexadecenoyl-CoA; 1-MLCL(0:0/14:0/14:0/18:1(9Z)); 1-palmitoylglycerol 3-phosphate; 2-MLCL(14:0/14:0/18:1(9Z)/0:0); CDP-DG(14:0/14:0); CDP-DG(18:1(9Z)/24:0); CL(14:0/14:0/18:1(9Z)/24:0); Coenzyme A; Cytidine monophosphate; Cytidine triphosphate; Glycerol 3-phosphate; Glycerone phosphate; Hydrogen Ion; NADP; NADPH; PA(14:0/14:0); PG(14:0/14:0); PGP(14:0/14:0); Palmityl-CoA; Phosphate; Pyrophosphate; Water

## References
PMID 8196651, PMID 7961476, PMID 15210723, PMID 7476212, PMID 8789261, PMID 9169874, PMID 11544256, PMID 8196765, PMID 24374639, PMID 7608137, PMID 1332308, PMID 8972579, PMID 8203164